Pseudomonas_E_iridis_S37_bc32_testmultiplegenomes (TheMEMOLab/SalmonMicrobialGenomeAtlas_SMGA): Arginine and proline metabolism
Organism: an organism or community that the file does not name
35 reactions and 61 genes.
The model file names no subsystems; reactions are grouped by the subsystem or pathway that their identifiers have in BiGG, VMH, KEGG or MetaCyc, so a group may be only a fragment of its pathway.

- H2O + 3 H+ + Allophanate → 2 CO2 + 2 Ammonium in the cytosol. urea 1 carboxylate amidohydrolase (EC 3.5.1.54), encoded by Pseudomonas_E_iridis_S37_bc32__testmultiplegenomes.RAST.CDS.3523 and Pseudomonas_E_iridis_S37_bc32__testmultiplegenomes.RAST.CDS.3522.
- H2O + L-Arginine → Ammonium + L-Citrulline in the cytosol. L Arginine iminohydrolase (EC 3.5.3.6), encoded by Pseudomonas_E_iridis_S37_bc32__testmultiplegenomes.RAST.CDS.570.
- H2O + Naccitr_L ⇌ Acetate + L-Citrulline in the cytosol. N acetyl L citrulline amidohydrolase (EC 3.5.1.16), encoded by Pseudomonas_E_iridis_S37_bc32__testmultiplegenomes.RAST.CDS.5302.
- H2O + N2-Acetyl-L-ornithine ⇌ Acetate + Ornithine in the cytosol. N2 Acetyl L ornithine amidohydrolase (EC 3.5.1.14, 3.5.1.16), encoded by Pseudomonas_E_iridis_S37_bc32__testmultiplegenomes.RAST.CDS.5302.
- H+ + Ornithine → CO2 + Putrescine in the cytosol. L ornithine carboxy lyase putrescine forming (EC 4.1.1.17), encoded by Pseudomonas_E_iridis_S37_bc32__testmultiplegenomes.RAST.CDS.4121.
- Ornithine → Ammonium + L-Proline in the cytosol. L ornithine ammonia lyase cyclizing L proline forming (EC 4.3.1.12), encoded by Pseudomonas_E_iridis_S37_bc32__testmultiplegenomes.RAST.CDS.3944.
- Nicotinamide adenine dinucleotide + L-Proline ⇌ 2 H+ + Nicotinamide adenine dinucleotide - reduced + 1-Pyrroline-5-carboxylate in the cytosol. L Proline NAD plus 5 oxidoreductase (EC 1.5.1.2), encoded by Pseudomonas_E_iridis_S37_bc32__testmultiplegenomes.RAST.CDS.2118 or Pseudomonas_E_iridis_S37_bc32__testmultiplegenomes.RAST.CDS.5402.
- Nicotinamide adenine dinucleotide phosphate + L-Proline ⇌ 2 H+ + Nicotinamide adenine dinucleotide phosphate - reduced + 1-Pyrroline-5-carboxylate in the cytosol. L Proline NADP plus 5 oxidoreductase (EC 1.5.1.2), encoded by Pseudomonas_E_iridis_S37_bc32__testmultiplegenomes.RAST.CDS.2118 or Pseudomonas_E_iridis_S37_bc32__testmultiplegenomes.RAST.CDS.5402.
- Flavin adenine dinucleotide oxidized + L-Proline ⇌ Flavin adenine dinucleotide reduced + 1-Pyrroline-5-carboxylate in the cytosol. Proline dehydrogenase (EC 1.5.99.8), encoded by Pseudomonas_E_iridis_S37_bc32__testmultiplegenomes.RAST.CDS.4481.
- Carbamoyl phosphate + Ornithine → H+ + Phosphate + L-Citrulline in the cytosol. Carbamoyl phosphate L ornithine carbamoyltransferase (EC 2.1.3.3), encoded by Pseudomonas_E_iridis_S37_bc32__testmultiplegenomes.RAST.CDS.415 or Pseudomonas_E_iridis_S37_bc32__testmultiplegenomes.RAST.CDS.569.
- L-Glutamate + N2-Acetyl-L-ornithine ⇌ N-Acetyl-L-glutamate + Ornithine in the cytosol. N2 Acetyl L ornithine L glutamate N acetyltransferase (EC 2.3.1.35), encoded by Pseudomonas_E_iridis_S37_bc32__testmultiplegenomes.RAST.CDS.527.
- ATP + N-Acetyl-L-glutamate ⇌ ADP + N-Acetyl-L-glutamyl 5-phosphate in the cytosol. ATP N acetyl L glutamate 5 phosphotransferase (EC 2.7.2.8), encoded by Pseudomonas_E_iridis_S37_bc32__testmultiplegenomes.RAST.CDS.5139.
- H+ + Nicotinamide adenine dinucleotide phosphate - reduced + N-Acetyl-L-glutamyl 5-phosphate → Phosphate + Nicotinamide adenine dinucleotide phosphate + N-Acetyl-L-glutamate 5-semialdehyde in the cytosol. N acetyl L glutamate 5 semialdehyde NADP plus 5 oxidoreductase phosphrylating (EC 1.2.1.38), encoded by Pseudomonas_E_iridis_S37_bc32__testmultiplegenomes.RAST.CDS.5622.
- 2-Oxoglutarate + N2-Acetyl-L-ornithine ⇌ L-Glutamate + N-Acetyl-L-glutamate 5-semialdehyde in the cytosol. N2 Acetyl L ornithine 2 oxoglutarate aminotransferase (EC 2.6.1.11), encoded by Pseudomonas_E_iridis_S37_bc32__testmultiplegenomes.RAST.CDS.5557 or Pseudomonas_E_iridis_S37_bc32__testmultiplegenomes.RAST.CDS.285 or Pseudomonas_E_iridis_S37_bc32__testmultiplegenomes.RAST.CDS.4987.
- ATP + L-Glutamate → ADP + L-Glutamate 5-phosphate in the cytosol. ATP L glutamate 5 phosphotransferase (EC 2.7.2.11), encoded by Pseudomonas_E_iridis_S37_bc32__testmultiplegenomes.RAST.CDS.64.
- H+ + Nicotinamide adenine dinucleotide phosphate - reduced + L-Glutamate 5-phosphate → Phosphate + Nicotinamide adenine dinucleotide phosphate + L-Glutamate 5-semialdehyde in the cytosol. L glutamate 5 semialdehyde NADP plus 5 oxidoreductase phosphorylating (EC 1.2.1.41), encoded by Pseudomonas_E_iridis_S37_bc32__testmultiplegenomes.RAST.CDS.1532 or Pseudomonas_E_iridis_S37_bc32__testmultiplegenomes.RAST.CDS.5754.
- H2O + Nicotinamide adenine dinucleotide + L-Glutamate 5-semialdehyde → 2 H+ + Nicotinamide adenine dinucleotide - reduced + L-Glutamate in the cytosol. L Glutamate 5 semialdehyde NAD plus oxidoreductase (EC 1.2.1.88, 1.5.1.12), encoded by Pseudomonas_E_iridis_S37_bc32__testmultiplegenomes.RAST.CDS.4481.
- L-Glutamate + Acetyl-CoA → H+ + Coenzyme A + N-Acetyl-L-glutamate in the cytosol. acetyl CoA L glutamate N acetyltransferase (EC 2.3.1.1), encoded by (Pseudomonas_E_iridis_S37_bc32__testmultiplegenomes.RAST.CDS.527 or Pseudomonas_E_iridis_S37_bc32__testmultiplegenomes.RAST.CDS.5303) or (Pseudomonas_E_iridis_S37_bc32__testmultiplegenomes.RAST.CDS.271 or Pseudomonas_E_iridis_S37_bc32__testmultiplegenomes.RAST.CDS.2278 or Pseudomonas_E_iridis_S37_bc32__testmultiplegenomes.RAST.CDS.1538 or Pseudomonas_E_iridis_S37_bc32__testmultiplegenomes.RAST.CDS.2375 or Pseudomonas_E_iridis_S37_bc32__testmultiplegenomes.RAST.CDS.1198 or Pseudomonas_E_iridis_S37_bc32__testmultiplegenomes.RAST.CDS.2426 or Pseudomonas_E_iridis_S37_bc32__testmultiplegenomes.RAST.CDS.5735 or Pseudomonas_E_iridis_S37_bc32__testmultiplegenomes.RAST.CDS.1831 or Pseudomonas_E_iridis_S37_bc32__testmultiplegenomes.RAST.CDS.626 or Pseudomonas_E_iridis_S37_bc32__testmultiplegenomes.RAST.CDS.1274 or Pseudomonas_E_iridis_S37_bc32__testmultiplegenomes.RAST.CDS.2661 or Pseudomonas_E_iridis_S37_bc32__testmultiplegenomes.RAST.CDS.1730 or Pseudomonas_E_iridis_S37_bc32__testmultiplegenomes.RAST.CDS.8 or Pseudomonas_E_iridis_S37_bc32__testmultiplegenomes.RAST.CDS.2123 or Pseudomonas_E_iridis_S37_bc32__testmultiplegenomes.RAST.CDS.395 or Pseudomonas_E_iridis_S37_bc32__testmultiplegenomes.RAST.CDS.1459 or Pseudomonas_E_iridis_S37_bc32__testmultiplegenomes.RAST.CDS.612).
- H2O + N2-Succinyl-L-glutamate ⇌ L-Glutamate + Succinate in the cytosol. N succinyl L glutamate amidohydrolase (EC 3.5.1.96), encoded by Pseudomonas_E_iridis_S37_bc32__testmultiplegenomes.RAST.CDS.674.
- 2-Oxoglutarate + N2-Succinyl-L-ornithine ⇌ L-Glutamate + N2-Succinyl-L-glutamate 5-semialdehyde in the cytosol. N2 succinyl L ornithine 2 oxoglutarate 5 aminotransferase (EC 2.6.1.13, 2.6.1.81), encoded by Pseudomonas_E_iridis_S37_bc32__testmultiplegenomes.RAST.CDS.668.
- H2O + Gamma-glutamyl-gamma aminobutyric acid ⇌ L-Glutamate + 4-Aminobutanoate in the cytosol. 4 Glutamylaminobutanoate amidohydrolase (EC 3.5.1.94), encoded by Pseudomonas_E_iridis_S37_bc32__testmultiplegenomes.RAST.CDS.2573.
- H2O + 4gubut ⇌ Urea + 4-Aminobutanoate in the cytosol. 4 Guanidinobutanoate amidinohydrolase (EC 3.5.3.7), encoded by Pseudomonas_E_iridis_S37_bc32__testmultiplegenomes.RAST.CDS.3478.
- H2O + Nicotinamide adenine dinucleotide + N2-Succinyl-L-glutamate 5-semialdehyde → 2 H+ + Nicotinamide adenine dinucleotide - reduced + N2-Succinyl-L-glutamate in the cytosol. N succinyl L glutamate 5 semialdehyde NAD plus oxidoreductase (EC 1.2.1.-, 1.2.1.71), encoded by Pseudomonas_E_iridis_S37_bc32__testmultiplegenomes.RAST.CDS.671.
- L-Glutamate 5-semialdehyde → H2O + H+ + 1-Pyrroline-5-carboxylate in the cytosol. R03314, encoded by unknown gene.
- H+ + L-Arginine → CO2 + Agmatine in the cytosol. L arginine carboxy lyase agmatine forming (EC 4.1.1.19), encoded by Pseudomonas_E_iridis_S37_bc32__testmultiplegenomes.RAST.CDS.4288.
- H2O + Agmatine → Ammonium + ncptrc in the cytosol. Agmatine iminohydrolase (EC 3.5.3.12), encoded by Pseudomonas_E_iridis_S37_bc32__testmultiplegenomes.RAST.CDS.4652.
- H2O + 2 H+ + ncptrc → CO2 + Ammonium + Putrescine in the cytosol. N Carbamoylputrescine amidohydrolase (EC 3.5.1.53), encoded by Pseudomonas_E_iridis_S37_bc32__testmultiplegenomes.RAST.CDS.227 or Pseudomonas_E_iridis_S37_bc32__testmultiplegenomes.RAST.CDS.4653.
- Succinyl-CoA + L-Arginine → H+ + Coenzyme A + N2-Succinyl-L-arginine in the cytosol. succinyl CoA L arginine N2 succinyltransferase (EC 2.3.1.109), encoded by (Pseudomonas_E_iridis_S37_bc32__testmultiplegenomes.RAST.CDS.669 or Pseudomonas_E_iridis_S37_bc32__testmultiplegenomes.RAST.CDS.2687) or (Pseudomonas_E_iridis_S37_bc32__testmultiplegenomes.RAST.CDS.670 or Pseudomonas_E_iridis_S37_bc32__testmultiplegenomes.RAST.CDS.2688).
- 2 H2O + 2 H+ + N2-Succinyl-L-arginine → CO2 + 2 Ammonium + N2-Succinyl-L-ornithine in the cytosol. N2 succinyl L arginine iminohydrolase decarboxylating (EC 2.6.1.69, 3.5.3.23), encoded by Pseudomonas_E_iridis_S37_bc32__testmultiplegenomes.RAST.CDS.672.
- H2O + Nicotinamide adenine dinucleotide phosphate + 4-Aminobutanal → 2 H+ + Nicotinamide adenine dinucleotide phosphate - reduced + 4-Aminobutanoate in the cytosol. 4 Aminobutyraldehyde NAD plus oxidoreductase (EC 1.2.1.3), encoded by Pseudomonas_E_iridis_S37_bc32__testmultiplegenomes.RAST.CDS.1673 or Pseudomonas_E_iridis_S37_bc32__testmultiplegenomes.RAST.CDS.5739 or Pseudomonas_E_iridis_S37_bc32__testmultiplegenomes.RAST.CDS.2903 or Pseudomonas_E_iridis_S37_bc32__testmultiplegenomes.RAST.CDS.5149 or Pseudomonas_E_iridis_S37_bc32__testmultiplegenomes.RAST.CDS.5376.
- H2O + Nicotinamide adenine dinucleotide + 4-Aminobutanal → 2 H+ + Nicotinamide adenine dinucleotide - reduced + 4-Aminobutanoate in the cytosol. 4 aminobutanal NAD plus 1 oxidoreductase (EC 1.2.1.-, 1.2.1.19, 1.2.1.3), encoded by Pseudomonas_E_iridis_S37_bc32__testmultiplegenomes.RAST.CDS.1673 or Pseudomonas_E_iridis_S37_bc32__testmultiplegenomes.RAST.CDS.5739 or Pseudomonas_E_iridis_S37_bc32__testmultiplegenomes.RAST.CDS.2903 or Pseudomonas_E_iridis_S37_bc32__testmultiplegenomes.RAST.CDS.5149 or Pseudomonas_E_iridis_S37_bc32__testmultiplegenomes.RAST.CDS.5376.
- H2O + H+ + Creatinine ⇌ Ammonium + methhydntn in the cytosol. Creatinine iminohydrolase (EC 3.5.4.1, 3.5.4.21), encoded by Pseudomonas_E_iridis_S37_bc32__testmultiplegenomes.RAST.CDS.1224.
- H2O + 4 Guanidinobutanamide → Ammonium + 4gubut in the cytosol. 4 Guanidinobutanamide amidohydrolase (EC 3.5.1.4), encoded by Pseudomonas_E_iridis_S37_bc32__testmultiplegenomes.RAST.CDS.339 or Pseudomonas_E_iridis_S37_bc32__testmultiplegenomes.RAST.CDS.5566.
- H2O + Nicotinamide adenine dinucleotide + Gamma-glutamyl-gamma-butyraldehyde → 2 H+ + Nicotinamide adenine dinucleotide - reduced + Gamma-glutamyl-gamma aminobutyric acid in the cytosol. R07417 (EC 1.2.1.-), encoded by Pseudomonas_E_iridis_S37_bc32__testmultiplegenomes.RAST.CDS.2571.
- H2O + Nicotinamide adenine dinucleotide phosphate + Gamma-glutamyl-gamma-butyraldehyde → 2 H+ + Nicotinamide adenine dinucleotide phosphate - reduced + Gamma-glutamyl-gamma aminobutyric acid in the cytosol. R07418 (EC 1.2.1.-), encoded by Pseudomonas_E_iridis_S37_bc32__testmultiplegenomes.RAST.CDS.2571.

Genes: Pseudomonas_E_iridis_S37_bc32__testmultiplegenomes.RAST.CDS.3523, Pseudomonas_E_iridis_S37_bc32__testmultiplegenomes.RAST.CDS.3522, Pseudomonas_E_iridis_S37_bc32__testmultiplegenomes.RAST.CDS.64, Pseudomonas_E_iridis_S37_bc32__testmultiplegenomes.RAST.CDS.4481, Pseudomonas_E_iridis_S37_bc32__testmultiplegenomes.RAST.CDS.527, Pseudomonas_E_iridis_S37_bc32__testmultiplegenomes.RAST.CDS.5303, Pseudomonas_E_iridis_S37_bc32__testmultiplegenomes.RAST.CDS.271, Pseudomonas_E_iridis_S37_bc32__testmultiplegenomes.RAST.CDS.2278, Pseudomonas_E_iridis_S37_bc32__testmultiplegenomes.RAST.CDS.1538, Pseudomonas_E_iridis_S37_bc32__testmultiplegenomes.RAST.CDS.2375, Pseudomonas_E_iridis_S37_bc32__testmultiplegenomes.RAST.CDS.1198, Pseudomonas_E_iridis_S37_bc32__testmultiplegenomes.RAST.CDS.2426, Pseudomonas_E_iridis_S37_bc32__testmultiplegenomes.RAST.CDS.5735, Pseudomonas_E_iridis_S37_bc32__testmultiplegenomes.RAST.CDS.1831, Pseudomonas_E_iridis_S37_bc32__testmultiplegenomes.RAST.CDS.626, Pseudomonas_E_iridis_S37_bc32__testmultiplegenomes.RAST.CDS.1274, Pseudomonas_E_iridis_S37_bc32__testmultiplegenomes.RAST.CDS.2661, Pseudomonas_E_iridis_S37_bc32__testmultiplegenomes.RAST.CDS.1730, Pseudomonas_E_iridis_S37_bc32__testmultiplegenomes.RAST.CDS.8, Pseudomonas_E_iridis_S37_bc32__testmultiplegenomes.RAST.CDS.2123, Pseudomonas_E_iridis_S37_bc32__testmultiplegenomes.RAST.CDS.395, Pseudomonas_E_iridis_S37_bc32__testmultiplegenomes.RAST.CDS.1459, Pseudomonas_E_iridis_S37_bc32__testmultiplegenomes.RAST.CDS.612, Pseudomonas_E_iridis_S37_bc32__testmultiplegenomes.RAST.CDS.674, Pseudomonas_E_iridis_S37_bc32__testmultiplegenomes.RAST.CDS.570, Pseudomonas_E_iridis_S37_bc32__testmultiplegenomes.RAST.CDS.4288, Pseudomonas_E_iridis_S37_bc32__testmultiplegenomes.RAST.CDS.5302, Pseudomonas_E_iridis_S37_bc32__testmultiplegenomes.RAST.CDS.4121, Pseudomonas_E_iridis_S37_bc32__testmultiplegenomes.RAST.CDS.3944, Pseudomonas_E_iridis_S37_bc32__testmultiplegenomes.RAST.CDS.669, Pseudomonas_E_iridis_S37_bc32__testmultiplegenomes.RAST.CDS.2687, Pseudomonas_E_iridis_S37_bc32__testmultiplegenomes.RAST.CDS.670, Pseudomonas_E_iridis_S37_bc32__testmultiplegenomes.RAST.CDS.2688, Pseudomonas_E_iridis_S37_bc32__testmultiplegenomes.RAST.CDS.227, Pseudomonas_E_iridis_S37_bc32__testmultiplegenomes.RAST.CDS.4653, Pseudomonas_E_iridis_S37_bc32__testmultiplegenomes.RAST.CDS.2118, Pseudomonas_E_iridis_S37_bc32__testmultiplegenomes.RAST.CDS.5402, Pseudomonas_E_iridis_S37_bc32__testmultiplegenomes.RAST.CDS.415, Pseudomonas_E_iridis_S37_bc32__testmultiplegenomes.RAST.CDS.569, Pseudomonas_E_iridis_S37_bc32__testmultiplegenomes.RAST.CDS.4652, Pseudomonas_E_iridis_S37_bc32__testmultiplegenomes.RAST.CDS.1673, Pseudomonas_E_iridis_S37_bc32__testmultiplegenomes.RAST.CDS.5739, Pseudomonas_E_iridis_S37_bc32__testmultiplegenomes.RAST.CDS.2903, Pseudomonas_E_iridis_S37_bc32__testmultiplegenomes.RAST.CDS.5149, Pseudomonas_E_iridis_S37_bc32__testmultiplegenomes.RAST.CDS.5376, Pseudomonas_E_iridis_S37_bc32__testmultiplegenomes.RAST.CDS.3478, Pseudomonas_E_iridis_S37_bc32__testmultiplegenomes.RAST.CDS.5557, Pseudomonas_E_iridis_S37_bc32__testmultiplegenomes.RAST.CDS.285, Pseudomonas_E_iridis_S37_bc32__testmultiplegenomes.RAST.CDS.4987, Pseudomonas_E_iridis_S37_bc32__testmultiplegenomes.RAST.CDS.5139, Pseudomonas_E_iridis_S37_bc32__testmultiplegenomes.RAST.CDS.1224, Pseudomonas_E_iridis_S37_bc32__testmultiplegenomes.RAST.CDS.339, Pseudomonas_E_iridis_S37_bc32__testmultiplegenomes.RAST.CDS.5566, Pseudomonas_E_iridis_S37_bc32__testmultiplegenomes.RAST.CDS.1532, Pseudomonas_E_iridis_S37_bc32__testmultiplegenomes.RAST.CDS.5754, Pseudomonas_E_iridis_S37_bc32__testmultiplegenomes.RAST.CDS.5622, Pseudomonas_E_iridis_S37_bc32__testmultiplegenomes.RAST.CDS.672, Pseudomonas_E_iridis_S37_bc32__testmultiplegenomes.RAST.CDS.668, Pseudomonas_E_iridis_S37_bc32__testmultiplegenomes.RAST.CDS.671, Pseudomonas_E_iridis_S37_bc32__testmultiplegenomes.RAST.CDS.2571, Pseudomonas_E_iridis_S37_bc32__testmultiplegenomes.RAST.CDS.2573